One subsystem of F3R11 (sirno/niche_expansion_data), a genome-scale metabolic model of an organism or community that the file does not name: 18 reactions and 15 genes.
The model file names no subsystems; reactions are grouped by the subsystem or pathway that their identifiers have in BiGG, VMH, KEGG or MetaCyc, so a group may be only a fragment of its pathway.

- L-Aspartate + GTP + IMP → N6-(1,2-Dicarboxyethyl)-AMP + GDP + 2 H+ + Phosphate in the cytosol. Adenylosuccinate synthase (EC 6.3.4.4), encoded by SEED_fig_6666666_289137_peg_1011.
- N6-(1,2-Dicarboxyethyl)-AMP ⇌ AMP + Fumarate in the cytosol. Adenylsuccinate lyase (EC 4.3.2.2), encoded by SEED_fig_6666666_289137_peg_165.
- (S)-2-[5-Amino-1-(5-phospho-D-ribosyl)imidazole-4-carboxamido]succinate ⇌ 5-Amino-1-(5-Phospho-D-ribosyl)imidazole-4-carboxamide + Fumarate in the cytosol. Adenylosuccinate lyase (EC 4.3.2.2), encoded by SEED_fig_6666666_289137_peg_165.
- 10-Formyltetrahydrofolate + 5-Amino-1-(5-Phospho-D-ribosyl)imidazole-4-carboxamide ⇌ 5-Formamido-1-(5-phospho-D-ribosyl)imidazole-4-carboxamide + 5,6,7,8-Tetrahydrofolate in the cytosol. Phosphoribosylaminoimidazolecarboxamide formyltransferase (EC 2.1.2.3), encoded by SEED_fig_6666666_289137_peg_1742.
- H2O + IMP ⇌ 5-Formamido-1-(5-phospho-D-ribosyl)imidazole-4-carboxamide in the cytosol. IMP cyclohydrolase (EC 3.5.4.10), encoded by SEED_fig_6666666_289137_peg_1742.
- L-Aspartate + Carbamoyl phosphate → N-Carbamoyl-L-aspartate + H+ + Phosphate in the cytosol. Aspartate carbamoyltransferase (EC 2.1.3.2), encoded by SEED_fig_6666666_289137_peg_1976.
- (S)-Dihydroorotate + H2O ⇌ N-Carbamoyl-L-aspartate + H+ in the cytosol. Dihydroorotase (EC 3.5.2.3), encoded by SEED_fig_6666666_289137_peg_1975 or SEED_fig_6666666_289137_peg_803.
- H2O + IMP + NAD+ → H+ + NADH + Xanthosine 5'-phosphate in the cytosol. IMP dehydrogenase (EC 1.1.1.205), encoded by SEED_fig_6666666_289137_peg_129.
- ATP + Ammonium + Xanthosine 5'-phosphate → AMP + GMP + 2 H+ + Diphosphate in the cytosol. GMP synthase (EC 6.3.5.2), encoded by SEED_fig_6666666_289137_peg_1897.
- ATP + L-Glutamine + H2O + Xanthosine 5'-phosphate → AMP + L-Glutamate + GMP + 2 H+ + Diphosphate in the cytosol. GMP synthase (EC 6.3.5.2), encoded by SEED_fig_6666666_289137_peg_128 or SEED_fig_6666666_289137_peg_1897 or SEED_fig_6666666_289137_peg_3020.
- H+ + Orotidine 5'-phosphate → CO2 + UMP in the cytosol. Orotidine-5'-phosphate decarboxylase (EC 4.1.1.23), no gene assigned.
- Orotidine 5'-phosphate + Diphosphate ⇌ Orotate + 5-Phospho-alpha-D-ribose 1-diphosphate in the cytosol. Orotate phosphoribosyltransferase (EC 2.4.2.10), encoded by SEED_fig_6666666_289137_peg_2201.
- L-Glutamine + H2O + 5-Phospho-alpha-D-ribose 1-diphosphate → L-Glutamate + Diphosphate + 5-Phospho-beta-D-ribosylamine in the cytosol. Glutamine phosphoribosyldiphosphate amidotransferase (EC 2.4.2.14), no gene assigned.
- ATP + Glycine + 5-Phospho-beta-D-ribosylamine ⇌ ADP + N1-(5-Phospho-D-ribosyl)glycinamide + H+ + Phosphate in the cytosol. Phosphoribosylglycinamide synthase (EC 6.3.4.13), encoded by SEED_fig_6666666_289137_peg_1743.
- ATP + Formate + N1-(5-Phospho-D-ribosyl)glycinamide → ADP + N2-Formyl-N1-(5-phospho-D-ribosyl)glycinamide + H+ + Phosphate in the cytosol. GAR transformylase-T (EC 2.1.2.-), encoded by SEED_fig_6666666_289137_peg_776.
- ATP + N2-Formyl-N1-(5-phospho-D-ribosyl)glycinamide + L-Glutamine + H2O → ADP + 2-(Formamido)-N1-(5-phospho-D-ribosyl)acetamidine + L-Glutamate + H+ + Phosphate in the cytosol. Phosphoribosylformylglycinamidine synthase (EC 6.3.5.3), encoded by SEED_fig_6666666_289137_peg_782.
- ATP + 2-(Formamido)-N1-(5-phospho-D-ribosyl)acetamidine → ADP + 5-amino-1-(5-phospho-D-ribosyl)imidazole + 2 H+ + Phosphate in the cytosol. Phosphoribosylaminoimidazole synthase (EC 6.3.3.1), no gene assigned.
- 5-amino-1-(5-phospho-D-ribosyl)imidazole-4-carboxylate + L-Aspartate + ATP → (S)-2-[5-Amino-1-(5-phospho-D-ribosyl)imidazole-4-carboxamido]succinate + ADP + H+ + Phosphate in the cytosol. Phosphoribosylaminoimidazolesuccinocarboxamide synthase (EC 6.3.2.6), encoded by SEED_fig_6666666_289137_peg_68.

Subsystem: Purine and Pyrimidine Biosynthesis